output_orthofinder_from_UTI89 (PaulineGHG/aucomana): CDP-diacylglycerol biosynthesis I
Organism: an organism or community that the file does not name
4 reactions and 6 genes.

1. glycerol-3-phosphate dehydrogenase (NAD+) (GLYC3PDEHYDROGBIOSYN-RXN)
   H+ + glycerone phosphate + NAD(P)H => sn-glycerol 3-phosphate + NAD(P)+  (cytosol)
   Genes: ECIAI1_3781

2. glycerol-3-phosphate acyltransferase (RXN-1381)
   an acyl-CoA + sn-glycerol 3-phosphate => a 1-acyl-sn-glycerol 3-phosphate + CoA  (cytosol)
   Genes: ECIAI1_4271

3. 1-acyl-sn-glycerol-3-phosphate acyltransferase (RXN-1623)
   an acyl-CoA + a 1-acyl-sn-glycerol 3-phosphate => a 1,2-diacyl-sn-glycerol 3-phosphate + CoA  (cytosol)
   Genes: (ECIAI1_4061) or (ECIAI1_3166)

4. phosphatidate cytidylyltransferase (CDPDIGLYSYN-RXN)
   H+ + CTP + a 1,2-diacyl-sn-glycerol 3-phosphate => a CDP-diacylglycerol + diphosphate  (cytosol)
   Genes: (ECIAI1_0174) or (ECIAI1_1404)